Organism: Homo sapiens
Category: Metabolic

## Summary
A triglyceride (TG, triacylglycerol, TAG, or triacylglyceride) is an ester derived from glycerol and three fatty acids. Triglycerides are the main constituents of body fat in humans and other animals, as well as vegetable fat. They are also present in the blood to enable the bidirectional transference of adipose fat and blood glucose from the liver, and are a major component of human skin oils. (Wikipedia) De novo biosynthesis of triglycerides is also known as the phosphatidic acid pathway, and it is mainly associated with the liver and adipose tissue. All membrane-localized enzymes are coloured dark green in the image. First, dihydroxyacetone phosphate (or glycerone phosphate) from glycolysis is used by the cytosolic enzyme glycerol-3-phosphate dehydrogenase [NAD(+)] to synthesize sn-glycerol 3-phosphate. Second, the mitochondrial outer membrane enzyme glycerol-3-phosphate acyltransferase esterifies an acyl-group to the sn-1 position of sn-glycerol 3-phosphate to form 1-acyl-sn-glycerol 3-phosphate (lysophosphatidic acid or LPA). The next three steps are localized to the endoplasmic reticulum membrane. The enzyme 1-acyl-sn-glycerol-3-phosphate acyltransferase converts LPA into phosphatidic acid (1,2-diacyl-sn-glycerol 3-phosphate) by esterifying an acyl-group to the sn-2 position of the glycerol backbone. Next, magnesium-dependent phosphatidate phosphatase catalyzes the conversion of phosphatidic acid into diacylglycerol. Last, the enzyme diacylglycerol O-acyltransferase synthesizes triacylglycerol from diacylglycerol and a fatty acyl-CoA.

## Reactions
1. NADH + Dihydroxyacetone phosphate + Hydrogen Ion => NAD + Glycerol 3-phosphate; catalyst: Glycerol-3-phosphate dehydrogenase [NAD(+)], cytoplasmic (GPD1)
2. Isoeicosanoyl-CoA + Glycerol 3-phosphate => Coenzyme A + LPA(i-20:0/0:0); catalyst: Glycerol-3-phosphate acyltransferase 1, mitochondrial (GPAM)
3. LPA(i-20:0/0:0) + Isoeicosanoyl-CoA => Coenzyme A + PA(i-20:0/i-20:0); catalyst: 1-acyl-sn-glycerol-3-phosphate acyltransferase alpha (AGPAT1)
4. Water + PA(i-20:0/i-20:0) => DG(i-20:0/i-20:0/0:0) + Phosphate; catalyst: Phosphatidate phosphatase LPIN1 (LPIN1)
5. Anteisoheptadecanoyl-CoA + DG(i-20:0/i-20:0/0:0) => Coenzyme A + TG(i-20:0/i-20:0/a-17:0); catalyst: Diacylglycerol O-acyltransferase 1 (DGAT1)

## Linked pathways
Glycolysis via Dihydroxyacetone phosphate

## Proteins
Glycerol-3-phosphate acyltransferase 1, mitochondrial (GPAM, Q9HCL2); Glycerol-3-phosphate dehydrogenase [NAD(+)], cytoplasmic (GPD1, P21695); 1-acyl-sn-glycerol-3-phosphate acyltransferase alpha (AGPAT1, Q99943); Diacylglycerol O-acyltransferase 1 (DGAT1, O75907); Phosphatidate phosphatase LPIN1 (LPIN1, Q14693)

## Metabolites
Anteisoheptadecanoyl-CoA; Coenzyme A; DG(i-20:0/i-20:0/0:0); Dihydroxyacetone phosphate; Glycerol 3-phosphate; Hydrogen Ion; Isoeicosanoyl-CoA; LPA(i-20:0/0:0); NAD; NADH; PA(i-20:0/i-20:0); Phosphate; TG(i-20:0/i-20:0/a-17:0); Water

## References
PMID 18238778, PMID 21873652, PMID 16214399, PMID 8944226, PMID 24549054, PMID 7772607, PMID 14702039, PMID 17974005

Pathway: De Novo Triacylglycerol Biosynthesis TG(i-20:0/i-20:0/a-17:0) (SMP0040606, PW041510)